Metabolic pathways - Burkholderia pseudomallei TSV202 (part 7 of 10)
KEGG pathway but01100
Organism: Burkholderia pseudomallei TSV202 (Prokaryotes > Bacteria > Betaproteobacteria > Burkholderia)
Derived from the reference map by orthology, which does not show that the pathway is active here.

## Further reactions
1-Acyl-sn-glycerol 3-phosphate <=> Phosphatidate. Phosphatidate + CoA <=> 1-Acyl-sn-glycerol 3-phosphate + Acyl-CoA (R02241, EC 2.3.1.51). Catalysed by 1-acyl-sn-glycerol-3-phosphate acyltransferase: X994_2050, X994_3471.
dTDP-4-oxo-6-deoxy-D-glucose <=> dTDP-4-amino-4,6-dideoxy-D-glucose. dTDP-4-amino-4,6-dideoxy-D-glucose + 2-Oxoglutarate <=> dTDP-4-oxo-6-deoxy-D-glucose + L-Glutamate (R02773, EC 2.6.1.33). Catalysed by dTDP-4-amino-4,6-dideoxy-D-glucose transaminase: X994_2810.
(S)-1-Pyrroline-5-carboxylate <=> L-Proline. L-Proline + NAD+ <=> (S)-1-Pyrroline-5-carboxylate + NADH + H+ (R01248, EC 1.5.1.2). Catalysed by pyrroline-5-carboxylate reductase: proC.
Prephenate <=> L-Arogenate. Oxaloacetate + L-Arogenate <=> L-Aspartate + Prephenate (R01731, EC 2.6.1.57). Catalysed by aromatic-amino-acid transaminase: X994_3758, X994_4253, X994_4854.
Benzaldehyde <=> Benzoate. Benzaldehyde + NAD+ + H2O <=> Benzoate + NADH + H+ (R01419, EC 1.2.1.28). Catalysed by benzaldehyde dehydrogenase (NAD): X994_1893.
L-Arogenate <=> L-Phenylalanine. L-Arogenate <=> L-Phenylalanine + H2O + CO2 (R00691, EC 4.2.1.51, 4.2.1.91). Catalysed by cyclohexadienyl dehydratase: X994_2708; chorismate mutase / prephenate dehydratase: pheA.
UDP-glucuronate <=> UDP-D-xylose. UDP-glucuronate <=> UDP-D-xylose + CO2 (R01384, EC 4.1.1.35). Catalysed by UDP-glucuronate decarboxylase: X994_4806.
N-Acylsphingosine <=> Glucosylceramide. UDP-glucose + N-Acylsphingosine <=> UDP + Glucosylceramide (R01497, EC 2.4.1.80). Catalysed by ceramide glucosyltransferase: X994_2406, X994_38.
Sphingosine 1-phosphate <=> Ethanolamine phosphate. Sphingosine 1-phosphate <=> Ethanolamine phosphate + Hexadecenal (R06516, EC 4.1.2.27). Catalysed by sphinganine-1-phosphate aldolase: X994_5058, X994_5062.
Nitrate <=> Nitrite. Nitrate + Hydroquinone <=> Nitrite + Quinone + H2O (R09497, EC 1.7.5.1). Catalysed by nitrate reductase / nitrite oxidoreductase, alpha subunit: X994_127, X994_5997; nitrate reductase / nitrite oxidoreductase, beta subunit: narH; nitrate reductase gamma subunit: narI.
Starch <=> D-Glucose 1-phosphate. Starch + Orthophosphate <=> Amylose + D-Glucose 1-phosphate (R02111, EC 2.4.1.1). Catalysed by 4-alpha-glucanotransferase: malQ (X994_1263).
D-Glucose 1-phosphate <=> D-Glucose 6-phosphate (R08639, EC 5.4.2.2). Catalysed by phosphomannomutase / phosphoglucomutase: X994_3493.
Thiosulfate <=> Tetrathionate. 2 Thiosulfate + 2 Ferricytochrome c <=> Tetrathionate + 2 Ferrocytochrome c (R00029, EC 1.8.2.2). Catalysed by thiosulfate dehydrogenase: X994_5376.
UDP-N-acetyl-alpha-D-glucosamine <=> UDP-N-acetyl-D-mannosamine (R00420, EC 5.1.3.14). Catalysed by UDP-N-acetylglucosamine 2-epimerase (non-hydrolysing): X994_5070.
Hexadecanoic acid <=> Palmitoyl-CoA. ATP + Hexadecanoic acid + CoA <=> AMP + Palmitoyl-CoA + Diphosphate (R01280, EC 6.2.1.3). Catalysed by long-chain-fatty-acid---CoA ligase: X994_1060, X994_1872, X994_3112, X994_5047.
Ubiquinone + NADH + H+ => Ubiquinol + NAD+. Ubiquinone + NADH + H+ + 4 H+ <=> Ubiquinol + NAD+ + 4 H+ (R11945, EC 7.1.1.2). Catalysed by NADH-quinone oxidoreductase subunit A: X994_1523; NADH-quinone oxidoreductase subunit B: X994_1522, X994_3079; NADH-quinone oxidoreductase subunit C: nuoC (X994_1521); NADH-quinone oxidoreductase subunit D: nuoD (X994_1520); NADH-quinone oxidoreductase subunit E: nuoE (X994_1519); NADH-quinone oxidoreductase subunit F: nuoF (X994_1518); NADH-quinone oxidoreductase subunit G: nuoG (X994_1517); NADH-quinone oxidoreductase subunit H: X994_1516; NADH-quinone oxidoreductase subunit I: X994_1515; NADH-quinone oxidoreductase subunit J: X994_1514; NADH-quinone oxidoreductase subunit K: X994_1513; NADH-quinone oxidoreductase subunit L: X994_1512; NADH-quinone oxidoreductase subunit M: X994_1511; NADH-quinone oxidoreductase subunit N: X994_1510.
D-Ribose 5-phosphate <=> 5-Phospho-alpha-D-ribose 1-diphosphate. ATP + D-Ribose 5-phosphate <=> AMP + 5-Phospho-alpha-D-ribose 1-diphosphate (R01049, EC 2.7.6.1). Catalysed by ribose-phosphate pyrophosphokinase: prs (X994_2173).
2-Oxoadipate <=> Glutaryl-CoA. 2-Oxoadipate + CoA + NAD+ <=> Glutaryl-CoA + CO2 + NADH + H+ (R01933, EC 1.2.1.-). Catalysed by dihydrolipoyl dehydrogenase: lpdA; 2-oxoglutarate dehydrogenase E2 component (dihydrolipoamide succinyltransferase): sucB.
3-Dehydroshikimate <=> 3,4-Dihydroxybenzoate. 3-Dehydroshikimate <=> 3,4-Dihydroxybenzoate + H2O (R01627, EC 4.2.1.118). Catalysed by 3-dehydroshikimate dehydratase: X994_4277.
Malonyl-[acyl-carrier protein] + Hexadecanoyl-[acp] <=> 3-Oxostearoyl-[acp]. Hexadecanoyl-[acp] + Malonyl-[acyl-carrier protein] <=> 3-Oxostearoyl-[acp] + Acyl-carrier protein + CO2 (R07762, EC 2.3.1.179). Catalysed by 3-oxoacyl-[acyl-carrier-protein] synthase II: fabF.
3-Oxostearoyl-[acp] <=> (3R)-3-Hydroxyoctadecanoyl-[acyl-carrier protein]. 3-Oxostearoyl-[acp] + NADPH + H+ <=> (3R)-3-Hydroxyoctadecanoyl-[acyl-carrier protein] + NADP+ (R07763, EC 1.1.1.100). Catalysed by 3-oxoacyl-[acyl-carrier protein] reductase: X994_1568, X994_1716, fabG, X994_3851, X994_5876, X994_6259.
(3R)-3-Hydroxyoctadecanoyl-[acyl-carrier protein] <=> (2E)-Octadecenoyl-[acp]. (3R)-3-Hydroxyoctadecanoyl-[acyl-carrier protein] <=> (2E)-Octadecenoyl-[acp] + H2O (R07764, EC 2.3.1.-, 4.2.1.-). Catalysed by 3-hydroxyacyl-[acyl-carrier-protein] dehydratase: fabZ.
(2E)-Octadecenoyl-[acp] <=> Octadecanoyl-[acyl-carrier protein]. (2E)-Octadecenoyl-[acp] + NADH + H+ <=> Octadecanoyl-[acyl-carrier protein] + NAD+ (R07765, EC 1.3.1.9). Catalysed by enoyl-[acyl-carrier protein] reductase I: X994_380, X994_3892.
Retinol <=> Retinal. Retinol + NAD+ <=> Retinal + NADH + H+ (R02124, EC 1.1.1.1). Catalysed by S-(hydroxymethyl)glutathione dehydrogenase / alcohol dehydrogenase: X994_1916; alcohol dehydrogenase, propanol-preferring: adhA (X994_5150), X994_5178.
CoA <=> Acyl-carrier protein. CoA + Apo-[acyl-carrier protein] <=> Adenosine 3',5'-bisphosphate + Acyl-carrier protein (R01625, EC 2.7.8.7, 2.7.8.-). Catalysed by holo-[acyl-carrier protein] synthase: acpS (X994_8); 4'-phosphopantetheinyl transferase: X994_4784, X994_6482, X994_91.
Acetoacetyl-CoA <=> Acetoacetate. Succinyl-CoA + Acetoacetate <=> Succinate + Acetoacetyl-CoA (R00410, EC 2.8.3.5). Catalysed by 3-oxoacid CoA-transferase subunit A: X994_1132; 3-oxoacid CoA-transferase subunit B: X994_1131.
(S)-3-Hydroxybutanoyl-CoA <=> (R)-3-Hydroxybutanoyl-CoA (R03276, EC 5.1.2.3). Catalysed by 3-hydroxyacyl-CoA dehydrogenase / enoyl-CoA hydratase / 3-hydroxybutyryl-CoA epimerase: X994_2604.
(R)-3-Hydroxybutanoyl-CoA <=> Poly-beta-hydroxybutyrate. n (R)-3-Hydroxybutanoyl-CoA <=> Poly-beta-hydroxybutyrate + n CoA (R04254, EC 2.3.1.304). Catalysed by poly[(R)-3-hydroxyalkanoate] polymerase subunit PhaC: X994_5140, phbC (X994_667).
Poly-beta-hydroxybutyrate <=> (R)-3-((R)-3-Hydroxybutanoyloxy)butanoate. Poly-beta-hydroxybutyrate + H2O <=> Poly[(R)-3-hydroxybutanoate]x + (R)-3-((R)-3-Hydroxybutanoyloxy)butanoate (R05118, EC 3.1.1.75). Catalysed by poly(3-hydroxybutyrate) depolymerase: X994_1257, phaZ (X994_1611).
(R)-3-((R)-3-Hydroxybutanoyloxy)butanoate <=> (R)-3-Hydroxybutanoate. (R)-3-((R)-3-Hydroxybutanoyloxy)butanoate + H2O <=> 2 (R)-3-Hydroxybutanoate (R00048, EC 3.1.1.22). Catalysed by hydroxybutyrate-dimer hydrolase: phaZ2 (X994_3443).
Crotonoyl-CoA <=> Butanoyl-CoA. Butanoyl-CoA + NAD+ <=> Crotonoyl-CoA + NADH + H+ (R01171, EC 1.3.1.44). Catalysed by enoyl-[acyl-carrier protein] reductase / trans-2-enoyl-CoA reductase (NAD+): X994_1198.
3-Oxopropanoate <=> beta-Alanine. L-Alanine + 3-Oxopropanoate <=> Pyruvate + beta-Alanine (R00907, EC 2.6.1.18). Catalysed by beta-alanine--pyruvate transaminase: X994_3509, X994_3872.
3-Oxopropanoate <=> beta-Alanine. beta-Alanine + 2-Oxoglutarate <=> 3-Oxopropanoate + L-Glutamate (R00908, EC 2.6.1.19). Catalysed by 4-aminobutyrate aminotransferase: gabT.
Propanoyl-CoA <=> Propanoyl phosphate. Propanoyl-CoA + Orthophosphate <=> Propanoyl phosphate + CoA (R00921, EC 2.3.1.8). Catalysed by phosphate acetyltransferase: X994_5139.
Propanoyl-CoA <=> 2-Methylacetoacetyl-CoA. Propanoyl-CoA + Acetyl-CoA <=> CoA + 2-Methylacetoacetyl-CoA (R00927, EC 2.3.1.16). Catalysed by acetyl-CoA acyltransferase: X994_2065.
Propanoyl-CoA <=> Enzyme N6-(S-propyldihydrolipoyl)lysine. Propanoyl-CoA + Enzyme N6-(dihydrolipoyl)lysine <=> CoA + Enzyme N6-(S-propyldihydrolipoyl)lysine (R10998, EC 2.3.1.168). Catalysed by 2-oxoisovalerate dehydrogenase E2 component (dihydrolipoyl transacylase): bkdB.
2-Chloro-3-oxoadipate <=> 2,5-Dichloro-4-oxohex-2-enedioate. 2,5-Dichloro-4-oxohex-2-enedioate + 2 NADH + 2 H+ <=> 2-Chloro-3-oxoadipate + Hydrochloric acid + 2 NAD+ (R06848, EC 1.3.1.32). Catalysed by maleylacetate reductase: X994_6298.
2,5-Dichloro-4-oxohex-2-enedioate <=> 2,5-Dichloro-carboxymethylenebut-2-en-4-olide. 2,5-Dichloro-carboxymethylenebut-2-en-4-olide + H2O <=> 2,5-Dichloro-4-oxohex-2-enedioate (R06835, EC 3.1.1.45). Catalysed by carboxymethylenebutenolidase: X994_2847, X994_5333, X994_5936.
L-Glutamate <=> L-Glutamine. L-Glutamine + H2O <=> L-Glutamate + Ammonia (R00256, EC 3.5.1.2, 6.3.5.5). Catalysed by glutaminase: glsA (X994_3991); carbamoyl-phosphate synthase large subunit: carB; carbamoyl-phosphate synthase small subunit: carA.
L-Glutamate <=> D-Glutamate (R00260, EC 5.1.1.3). Catalysed by glutamate racemase: murI (X994_4238).
2-Oxoglutarate <=> L-Glutamate. 2 L-Glutamate + NADP+ <=> L-Glutamine + 2-Oxoglutarate + NADPH + H+ (R00114, EC 1.4.1.13). Catalysed by glutamate synthase (NADPH) large chain: X994_2975; glutamate synthase (NADPH) small chain: gltD.
L-Glutamate <=> (S)-1-Pyrroline-5-carboxylate. (S)-1-Pyrroline-5-carboxylate + NAD+ + 2 H2O <=> L-Glutamate + NADH + H+ (R00707, EC 1.2.1.88). Catalysed by RHH-type transcriptional regulator, proline utilization regulon repressor / proline dehydrogenase / delta 1-pyrroline-5-carboxylate dehydrogenase: X994_2712.
2-Oxoglutarate <=> L-Glutamate. L-Glutamate + NAD+ + H2O <=> 2-Oxoglutarate + Ammonia + NADH + H+ (R00243, EC 1.4.1.3). Catalysed by glutamate dehydrogenase (NAD(P)+): X994_3228.
Glyoxylate <=> 2-Hydroxy-3-oxopropanoate. 2 Glyoxylate <=> 2-Hydroxy-3-oxopropanoate + CO2 (R00013, EC 4.1.1.47). Catalysed by tartronate-semialdehyde synthase: gcl (X994_586).
2-Hydroxy-3-oxopropanoate <=> 2-Dehydro-3-deoxy-D-glucarate. 2-Hydroxy-3-oxopropanoate + Pyruvate <=> 2-Dehydro-3-deoxy-D-glucarate (R03277, EC 4.1.2.20). Catalysed by 2-dehydro-3-deoxyglucarate aldolase: X994_2522.
Glyoxylate <=> Glycolate. Glycolate + NADP+ <=> Glyoxylate + NADPH + H+ (R00465, EC 1.1.1.79). Catalysed by glyoxylate/hydroxypyruvate/2-ketogluconate reductase: X994_3695, ghrB; glyoxylate/hydroxypyruvate reductase: X994_2361.
L-erythro-4-Hydroxyglutamate <=> L-1-Pyrroline-3-hydroxy-5-carboxylate. L-1-Pyrroline-3-hydroxy-5-carboxylate + NAD+ + 2 H2O <=> L-erythro-4-Hydroxyglutamate + NADH + H+ (R04444, EC 1.2.1.88). Catalysed by RHH-type transcriptional regulator, proline utilization regulon repressor / proline dehydrogenase / delta 1-pyrroline-5-carboxylate dehydrogenase: X994_2712.
L-erythro-4-Hydroxyglutamate <=> L-1-Pyrroline-3-hydroxy-5-carboxylate. L-1-Pyrroline-3-hydroxy-5-carboxylate + NADP+ + 2 H2O <=> L-erythro-4-Hydroxyglutamate + NADPH + H+ (R04445, EC 1.2.1.88). Catalysed by RHH-type transcriptional regulator, proline utilization regulon repressor / proline dehydrogenase / delta 1-pyrroline-5-carboxylate dehydrogenase: X994_2712.
L-erythro-4-Hydroxyglutamate <=> L-4-Hydroxyglutamate semialdehyde. L-erythro-4-Hydroxyglutamate + NADH + H+ <=> L-4-Hydroxyglutamate semialdehyde + NAD+ + H2O (R05051, EC 1.2.1.88). Catalysed by RHH-type transcriptional regulator, proline utilization regulon repressor / proline dehydrogenase / delta 1-pyrroline-5-carboxylate dehydrogenase: X994_2712.
(4R)-4-Hydroxy-2-oxoglutarate <=> L-erythro-4-Hydroxyglutamate. D-Aspartate + (4R)-4-Hydroxy-2-oxoglutarate <=> Oxaloacetate + L-erythro-4-Hydroxyglutamate (R05053, EC 2.6.1.21). Catalysed by D-alanine transaminase: X994_2288.
Glyoxylate <=> Glycolate. Glycolate + Acceptor <=> Glyoxylate + Reduced acceptor (R00476, EC 1.1.99.14). Catalysed by glycolate dehydrogenase FAD-linked subunit: X994_3313; glycolate dehydrogenase FAD-binding subunit: X994_3312; glycolate dehydrogenase iron-sulfur subunit: X994_3311.
Pyridoxine <=> Pyridoxine phosphate. ATP + Pyridoxine <=> ADP + Pyridoxine phosphate (R01909, EC 2.7.1.35). Catalysed by pyridoxine kinase: X994_35.
Hydroxypyruvate <=> 2-Hydroxy-3-oxopropanoate (R01394, EC 5.3.1.22). Catalysed by hydroxypyruvate isomerase: hyi (X994_585).
Glycine <=> L-2-Amino-3-oxobutanoic acid. Acetyl-CoA + Glycine <=> CoA + L-2-Amino-3-oxobutanoic acid (R00371, EC 2.3.1.29). Catalysed by glycine C-acetyltransferase: kbl (X994_4687).
Glycine <=> L-Threonine. L-Threonine <=> Glycine + Acetaldehyde (R00751, EC 4.1.2.48). Catalysed by threonine aldolase: X994_4436, ltaA (X994_876).
L-Threonine <=> L-2-Amino-3-oxobutanoic acid. L-Threonine + NAD+ <=> L-2-Amino-3-oxobutanoic acid + NADH + H+ (R01465, EC 1.1.1.103). Catalysed by threonine 3-dehydrogenase: tdh (X994_4686).
Ammonia <=> Carbamoyl phosphate. ATP + Ammonia + HCO3- <=> ADP + Carbamoyl phosphate + H2O (R00150, EC 2.7.2.2). Catalysed by carbamate kinase: arcC (X994_908).
Pyruvate <=> (S)-Lactate. (S)-Lactate + 2 Ferricytochrome c <=> Pyruvate + 2 Ferrocytochrome c + 2 H+ (R00196, EC 1.1.2.3). Catalysed by L-lactate dehydrogenase (cytochrome): X994_4932, X994_5555.
Acetate <=> Acetyl adenylate. ATP + Acetate <=> Diphosphate + Acetyl adenylate (R00316, EC 6.2.1.1). Catalysed by acetyl-CoA synthetase: X994_1280, X994_4001, acs.
Acetyl adenylate <=> Acetyl-CoA. Acetyl adenylate + CoA <=> AMP + Acetyl-CoA (R00236, EC 6.2.1.1). Catalysed by acetyl-CoA synthetase: X994_1280, X994_4001, acs.
Acetaldehyde <=> Acetate. Acetaldehyde + NAD+ + H2O <=> Acetate + NADH + H+ (R00710, EC 1.2.1.3). Catalysed by aldehyde dehydrogenase (NAD+): X994_1715, X994_6299, X994_6552, X994_684.
Acetaldehyde <=> Acetate. Acetaldehyde + NADP+ + H2O <=> Acetate + NADPH + H+ (R00711, EC 1.2.1.-). Catalysed by aldehyde dehydrogenase: acoD (X994_2732).
Phosphonoacetaldehyde <=> Phosphonoacetate. Phosphonoacetaldehyde + NAD+ + H2O <=> Phosphonoacetate + NADH + H+ (R04251, EC 1.2.1.-). Catalysed by phosphonoacetaldehyde dehydrogenase: phnY (X994_4012), phnY (X994_4267).
Phosphonoacetate <=> Acetate. Phosphonoacetate + H2O <=> Acetate + Orthophosphate (R00318, EC 3.11.1.2). Catalysed by phosphonoacetate hydrolase: phnA (X994_4268).
Methylphosphonate <=> alpha-D-Ribose 1-methylphosphonate 5-triphosphate. ATP + Methylphosphonate <=> alpha-D-Ribose 1-methylphosphonate 5-triphosphate + Adenine (R10185, EC 2.7.8.37). Catalysed by alpha-D-ribose 1-methylphosphonate 5-triphosphate synthase subunit PhnL: phnL (X994_3304); alpha-D-ribose 1-methylphosphonate 5-triphosphate synthase subunit PhnI: X994_3301; alpha-D-ribose 1-methylphosphonate 5-triphosphate synthase subunit PhnH: phnH (X994_3300); alpha-D-ribose 1-methylphosphonate 5-triphosphate synthase subunit PhnG: phnG (X994_3299).
alpha-D-Ribose 1-methylphosphonate 5-triphosphate <=> alpha-D-Ribose 1-methylphosphonate 5-phosphate. alpha-D-Ribose 1-methylphosphonate 5-triphosphate + H2O <=> alpha-D-Ribose 1-methylphosphonate 5-phosphate + Diphosphate (R10186, EC 3.6.1.63). Catalysed by alpha-D-ribose 1-methylphosphonate 5-triphosphate diphosphatase: phnM (X994_3305).
alpha-D-Ribose 1-methylphosphonate 5-phosphate <=> alpha-D-Ribose 1,2-cyclic phosphate 5-phosphate. alpha-D-Ribose 1-methylphosphonate 5-phosphate + S-Adenosyl-L-methionine + Reduced acceptor <=> alpha-D-Ribose 1,2-cyclic phosphate 5-phosphate + Methane + L-Methionine + 5'-Deoxyadenosine + Acceptor (R10204, EC 4.7.1.1). Catalysed by alpha-D-ribose 1-methylphosphonate 5-phosphate C-P lyase: X994_3302.
D-Ribose 1,5-bisphosphate <=> 5-Phospho-alpha-D-ribose 1-diphosphate. D-Ribose 1,5-bisphosphate + ATP <=> 5-Phospho-alpha-D-ribose 1-diphosphate + ADP (R06836, EC 2.7.4.23). Catalysed by ribose 1,5-bisphosphokinase: X994_3296.
Pyruvate <=> (R)-Lactate. (R)-Lactate + 2 Ferricytochrome c <=> Pyruvate + 2 Ferrocytochrome c + 2 H+ (R00197, EC 1.1.2.4). Catalysed by D-lactate dehydrogenase (cytochrome): X994_3314, X994_5807.
Acetyl phosphate <=> Acetate. Acetyl phosphate + H2O <=> Acetate + Orthophosphate (R00317, EC 3.6.1.7). Catalysed by acylphosphatase: acyP (X994_4892).
Pyruvate <=> Acetyl-CoA. Pyruvate + CoA + NAD+ <=> Acetyl-CoA + CO2 + NADH + H+ (R00209, EC 1.2.1.104). Catalysed by pyruvate dehydrogenase E1 component: aceE (X994_136), aceE (X994_5395); dihydrolipoyl dehydrogenase: lpdA; pyruvate dehydrogenase E2 component (dihydrolipoyllysine-residue acetyltransferase): aceF (X994_137).
Pyruvate <=> (R)-Lactate. (R)-Lactate + NAD+ <=> Pyruvate + NADH + H+ (R00704, EC 1.1.1.28). Catalysed by D-lactate dehydrogenase: X994_3424.
Pyruvate <=> L-Cysteine. L-Cysteine + H2O <=> Hydrogen sulfide + Pyruvate + Ammonia (R00782, EC 4.4.1.13). Catalysed by cysteine-S-conjugate beta-lyase: metC.
L-Cystine <=> Thiocysteine. L-Cystine + H2O <=> Pyruvate + Ammonia + Thiocysteine (R02408, EC 4.4.1.13). Catalysed by cysteine-S-conjugate beta-lyase: metC.
Pyruvate <=> D-Alanine. D-Alanine + 2-Oxoglutarate <=> Pyruvate + D-Glutamate (R01148, EC 2.6.1.21). Catalysed by D-alanine transaminase: X994_2288.
D-Alanine <=> D-Alanyl-D-alanine. ATP + 2 D-Alanine <=> ADP + Orthophosphate + D-Alanyl-D-alanine (R01150, EC 6.3.2.4). Catalysed by D-alanine-D-alanine ligase: X994_3126.
Pyruvate <=> D-Alanine. D-Amino acid + Pyruvate <=> 2-Oxo acid + D-Alanine (R01344, EC 2.6.1.21). Catalysed by D-alanine transaminase: X994_2288.
Pyruvate <=> Mercaptopyruvate. Mercaptopyruvate + Thioredoxin <=> Hydrogen sulfide + Pyruvate + Thioredoxin disulfide (R03105, EC 2.8.1.2). Catalysed by thiosulfate/3-mercaptopyruvate sulfurtransferase: X994_5334.
D-Cysteine <=> Pyruvate. D-Cysteine + H2O <=> Hydrogen sulfide + Ammonia + Pyruvate (R01874, EC 4.4.1.15). Catalysed by D-cysteine desulfhydrase: X994_3542, X994_5966.
Pyruvate <=> Acetate. Pyruvate + Ubiquinone + H2O <=> Acetate + Ubiquinol + CO2 (R03145, EC 1.2.5.1). Catalysed by pyruvate dehydrogenase (quinone): X994_1991, X994_5472.
L-Cysteine + [Enzyme]-cysteine <=> [Enzyme]-S-sulfanylcysteine. [Enzyme]-cysteine + L-Cysteine <=> [Enzyme]-S-sulfanylcysteine + L-Alanine (R07460, EC 2.8.1.7). Catalysed by cysteine desulfurase: iscS (X994_148), X994_4936.
Methylglyoxal <=> Hydroxyacetone. Methylglyoxal + NADPH + H+ <=> Hydroxyacetone + NADP+ (R02528, EC 1.1.1.-). Catalysed by NADP-dependent alcohol dehydrogenase: X994_5872.
Phosphoenolpyruvate <=> Pyruvate. Nucleoside triphosphate + Pyruvate <=> NDP + Phosphoenolpyruvate (R02320, EC 2.7.1.40). Catalysed by pyruvate kinase: pyk.
Oxaloacetate <=> L-Aspartate. L-Aspartate + H2O + Oxygen <=> Oxaloacetate + Ammonia + Hydrogen peroxide (R00357, EC 1.4.3.16). Catalysed by L-aspartate oxidase: nadB.
2-Oxoglutarate <=> Succinyl-CoA. 2-Oxoglutarate + CoA + NAD+ <=> Succinyl-CoA + CO2 + NADH + H+ (R08549, EC 1.2.1.105). Catalysed by 2-oxoglutarate dehydrogenase E1 component: sucA; dihydrolipoyl dehydrogenase: lpdA; 2-oxoglutarate dehydrogenase E2 component (dihydrolipoamide succinyltransferase): sucB.
D-Glutamate <=> D-Glutamine. D-Glutamine + H2O <=> D-Glutamate + Ammonia (R01579, EC 3.5.1.2). Catalysed by glutaminase: glsA.
(3S)-Citramalyl-CoA <=> Itaconyl-CoA. (3S)-Citramalyl-CoA <=> Itaconyl-CoA + H2O (R02491, EC 4.2.1.56). Catalysed by itaconyl-CoA hydratase: X994_5470.
trans,trans-Farnesyl diphosphate <=> Squalene. 2 trans,trans-Farnesyl diphosphate + NADPH + H+ <=> Squalene + 2 Diphosphate + NADP+ (R06223, EC 2.5.1.21). Catalysed by farnesyl-diphosphate farnesyltransferase: X994_4443.
Long-chain acyl-[acyl-carrier protein] <=> 5'-Methylthioadenosine. Acyl-[acyl-carrier protein] + S-Adenosyl-L-methionine <=> Acyl-carrier protein + 5'-Methylthioadenosine + N-Acyl-L-homoserine lactone (R08940, EC 2.3.1.184). Catalysed by acyl homoserine lactone synthase: X994_5975, X994_6240; acyl homoserine lactone synthase: X994_5545.
Succinate semialdehyde <=> 2,4-Dihydroxyhept-2-enedioate. Succinate semialdehyde + Pyruvate <=> 2,4-Dihydroxyhept-2-enedioate (R01647, EC 4.1.2.52). Catalysed by 4-hydroxy-2-oxoheptanedioate aldolase: hpaI (X994_3917).
4-Hydroxybutanoic acid <=> Succinate semialdehyde. 4-Hydroxybutanoic acid + NAD+ <=> Succinate semialdehyde + NADH + H+ (R01644, EC 1.1.1.61). Catalysed by 4-hydroxybutyrate dehydrogenase: X994_1181.
2-Methylpropanoyl-CoA <=> 2-Methylprop-2-enoyl-CoA. 2-Methylpropanoyl-CoA + Acceptor <=> 2-Methylprop-2-enoyl-CoA + Reduced acceptor (R02661, EC 1.3.8.7). Catalysed by acyl-CoA dehydrogenase: X994_1500, X994_2101, X994_2213, X994_5054, X994_5241.
2-Methylprop-2-enoyl-CoA <=> (S)-3-Hydroxyisobutyryl-CoA. 2-Methylprop-2-enoyl-CoA + H2O <=> (S)-3-Hydroxyisobutyryl-CoA (R04224, EC 4.2.1.17). Catalysed by enoyl-CoA hydratase: X994_3104; 3-hydroxyacyl-CoA dehydrogenase / enoyl-CoA hydratase / 3-hydroxybutyryl-CoA epimerase: X994_2604.
(S)-3-Hydroxyisobutyrate <=> (S)-Methylmalonate semialdehyde. (S)-3-Hydroxyisobutyrate + NAD+ <=> (S)-Methylmalonate semialdehyde + NADH + H+ (R05066, EC 1.1.1.31). Catalysed by 3-hydroxyisobutyrate dehydrogenase: mmsB (X994_3999), X994_4786.
(S)-Methylmalonate semialdehyde <=> Propanoyl-CoA. (S)-Methylmalonate semialdehyde + CoA + NAD+ <=> Propanoyl-CoA + CO2 + NADH + H+ (R00935, EC 1.2.1.27). Catalysed by malonate-semialdehyde dehydrogenase (acetylating) / methylmalonate-semialdehyde dehydrogenase: mmsA.
(S)-Methylmalonate semialdehyde <=> Methylmalonate. (S)-Methylmalonate semialdehyde + NAD+ + H2O <=> Methylmalonate + NADH + H+ (R03869, EC 1.2.1.3). Catalysed by aldehyde dehydrogenase (NAD+): X994_1715, X994_6299, X994_6552, X994_684.
(S)-Methylmalonate semialdehyde <=> L-3-Aminoisobutanoate. L-Alanine + (S)-Methylmalonate semialdehyde <=> Pyruvate + L-3-Aminoisobutanoate (R04187, EC 2.6.1.18). Catalysed by beta-alanine--pyruvate transaminase: X994_3509, X994_3872.
2-Methylpropanoyl-CoA <=> [Dihydrolipoyllysine-residue (2-methylpropanoyl)transferase] S-(2-methylpropanoyl)dihydrolipoyllysine. 2-Methylpropanoyl-CoA + Enzyme N6-(dihydrolipoyl)lysine <=> CoA + [Dihydrolipoyllysine-residue (2-methylpropanoyl)transferase] S-(2-methylpropanoyl)dihydrolipoyllysine (R02662, EC 2.3.1.168). Catalysed by 2-oxoisovalerate dehydrogenase E2 component (dihydrolipoyl transacylase): bkdB.
D-Phenylalanine <=> Phenylpyruvate. D-Phenylalanine + H2O + Quinone <=> Phenylpyruvate + Ammonia + Hydroquinone (R01374, EC 1.4.5.1). Catalysed by D-amino-acid dehydrogenase: X994_3652, X994_4525.
Phenylpyruvate <=> 2-Hydroxyphenylacetate. Phenylpyruvate + Oxygen <=> 2-Hydroxyphenylacetate + CO2 (R01372, EC 1.13.11.27). Catalysed by 4-hydroxyphenylpyruvate dioxygenase: hppD.
D-Phenylalanine <=> Phenylpyruvate. D-Phenylalanine + 2-Oxoglutarate <=> Phenylpyruvate + D-Glutamate (R01582, EC 2.6.1.21). Catalysed by D-alanine transaminase: X994_2288.
2-Phenylacetamide <=> Phenylacetic acid. 2-Phenylacetamide + H2O <=> Phenylacetic acid + Ammonia (R02540, EC 3.5.1.4). Catalysed by amidase: X994_1552, X994_2846, X994_4737, X994_6214.
Phenylacetic acid <=> Phenylacetaldehyde. Phenylacetaldehyde + NAD+ + H2O <=> Phenylacetic acid + NADH + H+ (R02536, EC 1.2.1.39). Catalysed by phenylacetaldehyde dehydrogenase: X994_2616, X994_6257.
Benzene-1,2,4-triol <=> 2-Maleylacetate. Benzene-1,2,4-triol + Oxygen <=> 2-Maleylacetate (R03891, EC 1.13.11.37). Catalysed by hydroxyquinol 1,2-dioxygenase: pnpC (X994_6297).
Benzene-1,2,4-triol <=> 3-Hydroxy-cis,cis-muconate. Benzene-1,2,4-triol + Oxygen <=> 3-Hydroxy-cis,cis-muconate (R04061, EC 1.13.11.37). Catalysed by hydroxyquinol 1,2-dioxygenase: pnpC.
3-Fumarylpyruvate <=> Fumarate + Pyruvate. 3-Fumarylpyruvate + H2O <=> Fumarate + Pyruvate (R01085, EC 3.7.1.20). Catalysed by fumarylpyruvate hydrolase: X994_6099.
L-Phenylalanine <=> N-Acetyl-L-phenylalanine. Acetyl-CoA + L-Phenylalanine <=> CoA + N-Acetyl-L-phenylalanine (R00693, EC 2.3.1.53). Catalysed by L-phenylalanine/L-methionine N-acetyltransferase: X994_4734, X994_4735.
L-Phenylalanine <=> 2-Phenylacetamide. L-Phenylalanine + Oxygen <=> 2-Phenylacetamide + CO2 (R00698, EC 1.11.1.21). Catalysed by catalase-peroxidase: katG (X994_3291).
L-Phenylalanine <=> L-Tyrosine. Tetrahydrobiopterin + L-Phenylalanine + Oxygen <=> Dihydrobiopterin + L-Tyrosine + H2O (R01795, EC 1.14.16.1). Catalysed by phenylalanine-4-hydroxylase: phhA (X994_2675).
L-Tyrosine + 3,4-Dihydroxy-L-phenylalanine <=> Dopaquinone. 3,4-Dihydroxy-L-phenylalanine + L-Tyrosine + Oxygen <=> Dopaquinone + 3,4-Dihydroxy-L-phenylalanine + H2O (R02078, EC 1.14.18.1). Catalysed by tyrosinase: melO.
4-Hydroxyphenylacetaldehyde <=> 4-Hydroxyphenylacetate. 4-Hydroxyphenylacetaldehyde + NAD+ + H2O <=> 4-Hydroxyphenylacetate + NADH + H+ (R02695, EC 1.2.1.39). Catalysed by phenylacetaldehyde dehydrogenase: X994_2616, X994_6257.
Mandelonitrile <=> Prunasin. Prunasin + H2O <=> Mandelonitrile + D-Glucose (R02558, EC 3.2.1.21). Catalysed by beta-glucosidase: X994_5452.
Prunasin <=> Amygdalin. Prunasin + D-Glucose <=> Amygdalin + H2O (R02985, EC 3.2.1.21). Catalysed by beta-glucosidase: X994_5452.
Quercetin <=> Isoquercitrin. Isoquercitrin + H2O <=> Quercetin + beta-D-Glucose (R13065, EC 3.2.1.21). Catalysed by beta-glucosidase: X994_5452.
Ferulate <=> Feruloyl-CoA. Ferulate + CoA + ATP <=> Feruloyl-CoA + Products of ATP breakdown (R05744, EC 6.2.1.34). Catalysed by trans-feruloyl-CoA synthase: X994_2714.
4-Coumaryl alcohol <=> p-Hydroxyphenyl lignin (R04007, EC 1.11.1.21). Catalysed by catalase-peroxidase: katG.
Coniferyl alcohol <=> Guaiacyl lignin (R02596, EC 1.11.1.21). Catalysed by catalase-peroxidase: katG.
Sinapyl alcohol <=> Syringyl lignin (R03919, EC 1.11.1.21). Catalysed by catalase-peroxidase: katG.
Itaconate <=> Itaconyl-CoA. ATP + Itaconate + CoA <=> ADP + Orthophosphate + Itaconyl-CoA (R02404, EC 6.2.1.5). Catalysed by succinyl-CoA synthetase alpha subunit: sucD; succinyl-CoA synthetase beta subunit: sucC.
Itaconate <=> Itaconyl-CoA. Succinyl-CoA + Itaconate <=> Succinate + Itaconyl-CoA (R02407, EC 2.8.3.-). Catalysed by itaconate CoA-transferase: X994_5471.
Glycerone phosphate <=> Methylglyoxal. Glycerone phosphate <=> Methylglyoxal + Orthophosphate (R01016, EC 4.2.3.3). Catalysed by methylglyoxal synthase: mgsA (X994_1567).
2-Deoxy-5-keto-D-gluconic acid 6-phosphate <=> 2-Deoxy-5-keto-D-gluconic acid. 2-Deoxy-5-keto-D-gluconic acid + ATP <=> 2-Deoxy-5-keto-D-gluconic acid 6-phosphate + ADP (R05661, EC 2.7.1.92). Catalysed by 5-dehydro-2-deoxygluconokinase: iolC (X994_1173).
D-Ribulose 5-phosphate <=> D-Ribulose. ATP + D-Ribulose <=> ADP + D-Ribulose 5-phosphate (R01526, EC 2.7.1.16). Catalysed by ribulokinase: X994_959.
GTP <=> Guanosine 3'-diphosphate 5'-triphosphate. ATP + GTP <=> AMP + Guanosine 3'-diphosphate 5'-triphosphate (R00429, EC 2.7.6.5). Catalysed by GTP pyrophosphokinase: X994_1123; GTP diphosphokinase / guanosine-3',5'-bis(diphosphate) 3'-diphosphatase: X994_3584.
Guanosine 3'-diphosphate 5'-triphosphate <=> Guanosine 3',5'-bis(diphosphate). Guanosine 3'-diphosphate 5'-triphosphate + H2O <=> Guanosine 3',5'-bis(diphosphate) + Orthophosphate (R03409, EC 3.6.1.11, 3.6.1.40). Catalysed by exopolyphosphatase / guanosine-5'-triphosphate,3'-diphosphate pyrophosphatase: X994_1297.
Guanosine 3',5'-bis(diphosphate) <=> GDP. Guanosine 3',5'-bis(diphosphate) + H2O <=> GDP + Diphosphate (R00336, EC 3.1.7.2). Catalysed by GTP diphosphokinase / guanosine-3',5'-bis(diphosphate) 3'-diphosphatase: X994_3584.
GDP <=> GTP. GTP + Pyruvate <=> GDP + Phosphoenolpyruvate (R00430, EC 2.7.1.40). Catalysed by pyruvate kinase: pyk.
GTP <=> 3',5'-Cyclic GMP. GTP <=> 3',5'-Cyclic GMP + Diphosphate (R00434, EC 4.6.1.1). Catalysed by adenylate cyclase: X994_2011.
Guanine <=> GMP. GMP + Diphosphate <=> Guanine + 5-Phospho-alpha-D-ribose 1-diphosphate (R01229, EC 2.4.2.8). Catalysed by hypoxanthine phosphoribosyltransferase: X994_3154.
Xanthine <=> Xanthosine 5'-phosphate. Xanthosine 5'-phosphate + Diphosphate <=> Xanthine + 5-Phospho-alpha-D-ribose 1-diphosphate (R02142, EC 2.4.2.8). Catalysed by hypoxanthine phosphoribosyltransferase: X994_3154.
Xanthosine 5'-phosphate <=> Xanthosine. Xanthosine 5'-phosphate + H2O <=> Xanthosine + Orthophosphate (R02719, EC 3.1.3.5). Catalysed by 5'/3'-nucleotidase: surE.
dGTP <=> dGMP. dGTP + H2O <=> dGMP + Diphosphate (R01855, EC 3.6.1.-). Catalysed by XTP/dITP diphosphohydrolase: rdgB (X994_3579).
dGTP <=> Deoxyguanosine. dGTP + H2O <=> Deoxyguanosine + Triphosphate (R01856, EC 3.1.5.1). Catalysed by dGTPase: dgt (X994_2967).
Deoxyguanosine <=> dGMP. dGMP + H2O <=> Deoxyguanosine + Orthophosphate (R01968, EC 3.1.3.5, 3.1.3.89). Catalysed by 5'/3'-nucleotidase: surE; 5'-nucleotidase: X994_1379.
GTP <=> dGTP. GTP + Formate <=> dGTP + CO2 + H2O (R11633, EC 1.1.98.6). Catalysed by ribonucleoside-triphosphate reductase (formate): nrdD (X994_81).
Dihydrofolate <=> Folate. Dihydrofolate + NAD+ <=> Folate + NADH + H+ (R02235, EC 1.5.1.3). Catalysed by dihydrofolate reductase: X994_3671.
